# Cardiolipin Biosynthesis CL(16:0/17:0/20:0/i-22:0) (SMP0223857)

Organism: Homo sapiens
Category: Metabolite Pathway / Metabolic

## Summary
Cardiolipin (CL) is an important component of the inner mitochondrial membrane where it constitutes about 20% of the total lipid composition. It is essential for the optimal function of numerous enzymes that are involved in mitochondrial energy metabolism (Wikipedia). Cardiolipin biosynthesis occurs mainly in the mitochondria, but there also exists an alternative synthesis route for CDP-diacylglycerol that takes place in the endoplasmic reticulum. This second route may supplement this pathway. All membrane-localized enzymes are coloured dark green in the image. First, dihydroxyacetone phosphate (or glycerone phosphate) from glycolysis is used by the cytosolic enzyme glycerol-3-phosphate dehydrogenase [NAD(+)] to synthesize sn-glycerol 3-phosphate. Second, the mitochondrial outer membrane enzyme glycerol-3-phosphate acyltransferase esterifies an acyl-group to the sn-1 position of sn-glycerol 3-phosphate to form 1-acyl-sn-glycerol 3-phosphate (lysophosphatidic acid or LPA). Third, the enzyme 1-acyl-sn-glycerol-3-phosphate acyltransferase converts LPA into phosphatidic acid (PA or 1,2-diacyl-sn-glycerol 3-phosphate) by esterifying an acyl-group to the sn-2 position of the glycerol backbone. PA is then transferred to the inner mitochondrial membrane to continue cardiolipin synthesis. Fourth, magnesium-dependent phosphatidate cytidylyltransferase catalyzes the conversion of PA into CDP-diacylglycerol. Fifth, CDP-diacylglycerol--glycerol-3-phosphate 3-phosphatidyltransferase synthesizes phosphatidylglycerophosphate (PGP). Sixth, phosphatidylglycerophosphatase and protein-tyrosine phosphatase dephosphorylates PGP to form phosphatidylglycerol (PG). Last, cardiolipin synthase catalyzes the synthesis of cardiolipin by transferring a phosphatidyl group from a second CDP-diacylglycerol to PG. It requires a divalent metal cation cofactor.

## References
PMID 16678169, PMID 21173190, PMID 22409430, PMID 18238778, PMID 16460752, PMID 24549054, PMID 7772607, PMID 14702039, PMID 17974005